Organism: Saccharomyces cerevisiae S288C
Source: YMDB

Reactions of these enzymes among the pathway's metabolites:
1. PA(12:0/14:1(11Z)) + Hydrogen Ion + Cytidine triphosphate => Pyrophosphate + CDP-DG(12:0/14:1(11Z)); enzyme: Phosphatidate cytidylyltransferase (CDS1), Phosphatidate cytidylyltransferase, mitochondrial (TAM41)
2. CDP-DG(12:0/14:1(11Z)) + Glycerol 3-phosphate => PGP(16:0/16:0) + Hydrogen Ion + Cytidine monophosphate; enzyme: CDP-diacylglycerol--glycerol-3-phosphate 3-phosphatidyltransferase (PGS1)
3. PGP(16:0/16:0) + water => phosphate + PG(16:0/16:0); enzyme: Phosphatidylglycerophosphatase GEP4, mitochondrial (GEP4)
4. PG(16:0/16:0) + CDP-DG(18:0/28:0) => Cytidine monophosphate + Hydrogen Ion + CL(12:0/14:1(11Z)/18:0/28:0); enzyme: Cardiolipin synthase (CRD1)
5. CL(12:0/14:1(11Z)/18:0/28:0) => 1-MLCL(0:0/16:0/16:0/16:0); enzyme: Cld1p (N1P9W4)
6. 2-MLCL(16:0/16:0/16:0/0:0) => CL(12:0/14:1(11Z)/18:0/28:0); enzyme: Taz1p (N1NWI7)

Proteins:
Probable 1-acyl-sn-glycerol-3-phosphate acyltransferase (SLC1, YDL052C, P33333); Glycerol-3-phosphate O-acyltransferase 1 (GPT1, YBL011W, P32784); Glycerol-3-phosphate O-acyltransferase 2 (GPT2, YKR067W, P36148); Lysophospholipid acyltransferase (ALE1, YOR175C, Q08548); CDP-diacylglycerol--glycerol-3-phosphate 3-phosphatidyltransferase (PGS1, YCL004W, P25578); Phosphatidate cytidylyltransferase (CDS1, YBR029C, P38221); Cardiolipin synthase (CRD1, YDL142C, Q07560); Lipase 5 (TGL5, YOR081C, Q12043); Lipase 4 (TGL4, YKR089C, P36165); Phosphatidylglycerophosphatase GEP4, mitochondrial (GEP4, YHR100C, P38812); Taz1p (N1NWI7); Cld1p (N1P9W4); Mitochondrial distribution and morphology protein 35 (MDM35, YKL053C-A, O60200); Mitochondrial distribution and morphology protein 10 (MDM10, YAL010C, P18409); Maintenance of mitochondrial morphology protein 1 (MMM1, YLL006W, P41800); Mitochondrial distribution and morphology protein 34 (MDM34, YGL219C, P53083); Phosphatidate cytidylyltransferase, mitochondrial (TAM41, YGR046W, P53230); Protein UPS1, mitochondrial (UPS1, YLR193C, Q05776); Lysophosphatidic acid:oleoyl-CoA acyltransferase 1 (LOA1, YPR139C, Q06508); Mitochondrial distribution and morphology protein 12 (MDM12, YOL009C, Q92328)

Metabolites:
Coenzyme A; Glycerol 3-phosphate; Pyrophosphate; LPA(16:0/0:0); Cytidine triphosphate; Palmityl-CoA; Dihydroxyacetone phosphate; Cytidine monophosphate; NADPH; NADP; hexadec-2-enoyl-CoA; palmitoyl-CoA; hydron; water; phosphate; PA(16:0/16:1(9Z)); CL(12:0/14:1(11Z)/18:0/28:0); 1-MLCL(0:0/16:0/16:0/16:0); 2-MLCL(16:0/16:0/16:0/0:0); CDP-DG(12:0/14:1(11Z)); CDP-DG(18:0/28:0); PA(12:0/14:1(11Z)); PGP(16:0/16:0); PG(16:0/16:0); Glycerone phosphate

Pathway: Cardiolipin Biosynthesis CL(12:0/14:1(11Z)/18:0/28:0) (PW006489)